One subsystem of Pantoea.dispersa_16_model (LanCong07/maize), a genome-scale metabolic model of Pantoea dispersa: 4 reactions and 2 genes.
The model file names no subsystems; reactions are grouped by the subsystem or pathway that their identifiers have in BiGG, VMH, KEGG or MetaCyc, so a group may be only a fragment of its pathway.

- 2 ATP + L-Glutamine + H2O + Bicarbonate => 2 ADP + Carbamoyl phosphate + L-Glutamate + 2 H+ + Phosphate in the cytosol. Carbamoyl-phosphate synthase (glutamine-hydrolysing) (EC 6.3.5.5), encoded by bin1_fa_11.
- FAD + L-Proline => 1-Pyrroline-5-carboxylate + FADH2 + H+ in the cytosol. Proline dehydrogenase (EC 1.5.-.-, 1.5.99.8), encoded by bin1_fa_17.
- 1-Pyrroline-5-carboxylate + 2 H2O + NAD+ => L-Glutamate + H+ + NADH in the cytosol. 1-pyrroline-5-carboxylate dehydrogenase (EC 1.2.1.88, 1.5.1.12), encoded by bin1_fa_17.
- L-Proline + Ubiquinone-8 => 1-Pyrroline-5-carboxylate + H+ + Ubiquinol-8 in the cytosol. Proline dehydrogenase (q8), encoded by bin1_fa_17.

Genes: bin1_fa_11, bin1_fa_17

Subsystem: Arginine and proline metabolism